Path2Models BMID000000142550: Lysine degradation
Organism: Lactobacillus rhamnosus ATCC 8530
1 reaction and 1 gene.
The model assigns no subsystems; reactions are grouped by the KEGG pathway of their KEGG reaction, so a group may be only a fragment of its pathway. Arrows are two-way because the pipeline did not curate directions.

- CoA + acetoacetyl-CoA(4-) <=> 2 acetyl-CoA(4-) in the intracellular. Acetyl-CoA:acetyl-CoA C-acetyltransferase (EC 2.3.1.16, 2.3.1.9), encoded by LRHK_1815. KEGG R00238.